BO (cumbof/muODE): L-cysteine biosynthesis I
Organism: an organism or community that the file does not name
6 reactions and 6 genes.

1. acetyl-CoA:L-serine O-acetyltransferase (rxn00423_c0), EC 2.3.1.30
   Acetyl-CoA + L-Serine => CoA + O-Acetyl-L-serine  (cytosol)
   Genes: CP012938_1_3285

2. O3-acetyl-L-serine:hydrogen-sulfide 2-amino-2-carboxyethyltransferase (rxn00649_c0), EC 2.5.1.47
   O-Acetyl-L-serine + H2S => Acetate + L-Cysteine  (cytosol)
   Genes: CP012938_1_1879 or CP012938_1_3108

3. O3-Acetyl-L-serine acetate-lyase (adding hydrogen sulfide) (rxn02246_c0), EC 2.5.1.47
   O-Acetyl-L-serine + H2S2O3 <=> H+ + Acetate + S-sulfocysteine  (cytosol)
   Genes: CP012938_1_1879 or CP012938_1_3108

4. cysteine synthase (Selenide) (rxn09886_c0), EC 2.5.1.47
   O-Acetyl-L-serine + Selenide <=> H+ + Acetate + L-Selenocysteine  (cytosol)
   Genes: CP012938_1_1879 or CP012938_1_3108

5. O3-Acetyl-L-serine acetate-lyase (adding hydrogen sulfide) (rxn02571_c0), EC 2.5.1.47
   O-Acetyl-L-serine + Selenide => H+ + Acetate + Selenocysteine  (cytosol)
   Genes: CP012938_1_1879 or CP012938_1_3108

6. O3-acetyl-L-serine:thiosulfate 2-amino-2-carboxyethyltransferase (reducing, L-cysteine-forming) (rxn05733_c0), EC 2.5.1.49
   O-Acetyl-L-serine + H2S2O3 + trdrd => H+ + Acetate + L-Cysteine + Sulfite + trdox  (cytosol)
   Genes: CP012938_1_1879 or CP012938_1_1906 or CP012938_1_2333 or CP012938_1_3108 or CP012938_1_4844